One subsystem of 1382925.3 (emmamglass/PATHGENN), a genome-scale metabolic model of Helicobacter pylori oki673: 4 reactions and 4 genes.
The model file names no subsystems; reactions are grouped by the subsystem or pathway that their identifiers have in BiGG, VMH, KEGG or MetaCyc, so a group may be only a fragment of its pathway.
The model names genes by KEGG entries, such as sulc:CVO_06135. These are probably homologs, not this organism's own genes.

reaction | equation | compartment | EC | gene rule | PMID
alpha-fluoro-beta-ureidopropionic acid amidohydrolase | 2-Fluoro-3-ureidopropionic acid + H2O + 2 H+ → alpha-Fluoro-beta-alanine + CO2 + NH3 | cytosol | 3.5.1.6 | sulc:CVO_06135 | -
6-thioinosine 5'-monophosphate:NAD+ oxidoreductase | 6-Thioinosine 5'-monophosphate + H2O + NAD ⇌ 6-Thioxanthine 5'-monophosphate + NADH + H+ | cytosol | 1.1.1.205 | hpyg:HPOKI673_04225 | -
6-Thioxanthine 5'-Monophosphate:L-Glutamine Amido-Ligase (Amp-Forming) | H2O + ATP + L-Glutamine + 6-Thioxanthine 5'-monophosphate ⇌ 6-Thioguanosine monophosphate + PPi + AMP + L-Glutamate + 3 H+ | cytosol | 6.3.5.2 | hpyg:HPOKI673_05170 | -
5'-deoxy-5-fluorocytidine aminohydrolase | 5'-Deoxy-5-fluorocytidine + H2O + H+ ⇌ Doxifluridine + NH3 | cytosol | 3.5.4.5 | dau:Daud_2046 | -

Genes: sulc:CVO_06135, hpyg:HPOKI673_04225, hpyg:HPOKI673_05170, dau:Daud_2046

Subsystem: Drug metabolism - other enzymes